One subsystem of Lactobacillus aviarius strain UMNLAv2 (Tjmoutinho/Lactobacillus), a genome-scale metabolic model of Ligilactobacillus aviarius: 3 reactions and 4 genes.
The model file names no subsystems; reactions are grouped by the subsystem or pathway that their identifiers have in BiGG, VMH, KEGG or MetaCyc, so a group may be only a fragment of its pathway.

1. 1D-myo-Inositol 3-phosphate phosphohydrolase, EC 3.1.3.25
   H2O + Inositol 3-phosphate -> Phosphate + L-Inositol  (cytosol)
   Genes: 1606__SBML_DOT4SBML_DOT__peg_._609

2. ATP:streptomycin 6-phosphotransferase, EC 2.7.1.72
   ATP + Streptomycin <-> ADP + Streptomycin 6-phosphate  (cytosol)
   Genes: 1606__SBML_DOT4SBML_DOT__peg_._152 or 1606__SBML_DOT4SBML_DOT__peg_._1554

3. ATP:D-glucose 6-phosphotransferase, EC 2.7.1.1, 2.7.1.2
   ATP + D-Glucose <-> ADP + H+ + D-glucose-6-phosphate  (cytosol)
   Genes: 1606__SBML_DOT4SBML_DOT__peg_._214

Subsystem: Streptomycin biosynthesis